AGORA2 Helicobacter pylori Hp A 16: Transport, periplasmatic
Organism: Helicobacter pylori Hp A 16
211 reactions.
Reactions are grouped by the subsystem they have in other AGORA2 strains.

- 7-Aminoclonazepam [extracellular] <-> 7-Aminoclonazepam [periplasm]. 7-Aminoclonazepam diffusion extracellular to periplasm, no gene assigned.
- 7-Aminoclonazepam [periplasm] <-> 7-Aminoclonazepam [cytoplasm]. 7-Aminoclonazepam transport, reversible, hypothetical reaction, periplasmatic, no gene assigned.
- Acetoacetate [extracellular] <-> Acetoacetate [periplasm]. acetoacetate diffusion extracellular to periplasm, no gene assigned.
- Acetoacetate [periplasm] + proton [periplasm] <-> Acetoacetate [cytoplasm] + proton [cytoplasm]. Acetoacetate Transport via Proton Symport, periplasmatic, no gene assigned.
- Acetate [extracellular] <-> Acetate [periplasm]. acetate diffusion extracellular to periplasm, no gene assigned.
- Acetate [periplasm] <-> Acetate [cytoplasm]. acetate transporter, periplasmatic, no gene assigned.
- Adenine [extracellular] <-> Adenine [periplasm]. Adenine diffusion extracellular to periplasm, no gene assigned.
- Adenosylcobalamin [extracellular] <-> Adenosylcobalamin [periplasm]. Adenosylcobalamin diffusion extracellular to periplasm, no gene assigned.
- Adenosylcobalamin [periplasm] + ATP [cytoplasm] + Water [cytoplasm] -> Adenosylcobalamin [cytoplasm] + ADP [cytoplasm] + proton [cytoplasm] + hydrogenphosphate [cytoplasm]. Adenosylcobalamin transport via ABC system, periplasmatic, no gene assigned.
- 2-Oxoglutarate [extracellular] <-> 2-Oxoglutarate [periplasm]. 2-Oxoglutarate diffusion extracellular to periplasm, no gene assigned.
- 2-Oxoglutarate [periplasm] + proton [periplasm] <-> 2-Oxoglutarate [cytoplasm] + proton [cytoplasm]. 2-oxoglutarate reversible transport via symport, periplasmatic, no gene assigned.
- L-alanyl-L-aspartate [extracellular] <-> L-alanyl-L-aspartate [periplasm]. L-alanyl-L-aspartate diffusion extracellular to periplasm, no gene assigned.
- L-alanyl-L-aspartate [periplasm] + ATP [cytoplasm] + Water [cytoplasm] -> ADP [cytoplasm] + L-alanyl-L-aspartate [cytoplasm] + proton [cytoplasm] + hydrogenphosphate [cytoplasm]. L-alanyl-L-aspartate transport via ABC system, periplasmatic, no gene assigned.
- L-alanyl-L-glutamine [extracellular] <-> L-alanyl-L-glutamine [periplasm]. L-alanyl-L-glutamine diffusion extracellular to periplasm, no gene assigned.
- L-alanyl-L-glutamine [periplasm] + ATP [cytoplasm] + Water [cytoplasm] -> ADP [cytoplasm] + L-alanyl-L-glutamine [cytoplasm] + proton [cytoplasm] + hydrogenphosphate [cytoplasm]. L-alanyl-L-glutamine transport via ABC system, periplasmatic, no gene assigned.
- L-alanyl-L-glutamate [extracellular] <-> L-alanyl-L-glutamate [periplasm]. L-alanyl-L-glutamate diffusion extracellular to periplasm, no gene assigned.
- L-alanyl-L-glutamate [periplasm] + ATP [cytoplasm] + Water [cytoplasm] -> ADP [cytoplasm] + L-alanyl-L-glutamate [cytoplasm] + proton [cytoplasm] + hydrogenphosphate [cytoplasm]. L-alanyl-L-glutamate transport via ABC system, periplasmatic, no gene assigned.
- L-alanylglycine [extracellular] <-> L-alanylglycine [periplasm]. L-alanylglycine diffusion extracellular to periplasm, no gene assigned.
- L-alanylglycine [periplasm] + ATP [cytoplasm] + Water [cytoplasm] -> ADP [cytoplasm] + L-alanylglycine [cytoplasm] + proton [cytoplasm] + hydrogenphosphate [cytoplasm]. L-alanylglycine transport via ABC system, periplasmatic, no gene assigned.
- L-alanyl-L-histidine [extracellular] <-> L-alanyl-L-histidine [periplasm]. L-alanyl-L-histidine diffusion extracellular to periplasm, no gene assigned.
- L-alanyl-L-histidine [periplasm] + ATP [cytoplasm] + Water [cytoplasm] -> ADP [cytoplasm] + L-alanyl-L-histidine [cytoplasm] + proton [cytoplasm] + hydrogenphosphate [cytoplasm]. L-alanyl-L-histidine transport via ABC system, periplasmatic, no gene assigned.
- L-alanyl-L-leucine [extracellular] <-> L-alanyl-L-leucine [periplasm]. L-alanyl-L-leucine diffusion extracellular to periplasm, no gene assigned.
- L-alanyl-L-leucine [periplasm] + ATP [cytoplasm] + Water [cytoplasm] -> ADP [cytoplasm] + L-alanyl-L-leucine [cytoplasm] + proton [cytoplasm] + hydrogenphosphate [cytoplasm]. L-alanyl-L-leucine transport via ABC system, periplasmatic, no gene assigned.
- L-alanyl-L-threonine [extracellular] <-> L-alanyl-L-threonine [periplasm]. L-alanyl-L-threonine diffusion extracellular to periplasm, no gene assigned.
- L-alanyl-L-threonine [periplasm] + ATP [cytoplasm] + Water [cytoplasm] -> ADP [cytoplasm] + L-alanyl-L-threonine [cytoplasm] + proton [cytoplasm] + hydrogenphosphate [cytoplasm]. L-alanyl-L-threonine transport via ABC system, periplasmatic, no gene assigned.
- L-alanine [extracellular] <-> L-alanine [periplasm]. L-alanine diffusion extracellular to periplasm, no gene assigned.
- L-alanine [periplasm] + proton [periplasm] <-> L-alanine [cytoplasm] + proton [cytoplasm]. L-Alanine Reversible Transport via Proton Symport, periplasmatic, no gene assigned.
- 7-Amino Nitrozepam [extracellular] <-> 7-Amino Nitrozepam [periplasm]. 7-Amino Nitrozepam diffusion extracellular to periplasm, no gene assigned.
- 7-Amino Nitrozepam [periplasm] <-> 7-Amino Nitrozepam [cytoplasm]. 7-Amino Nitrozepam transport, reversible, hypothetical reaction, periplasmatic, no gene assigned.
- L-arginine [extracellular] <-> L-arginine [periplasm]. L-arginine diffusion extracellular to periplasm, no gene assigned.
- L-arginine [periplasm] + proton [periplasm] -> L-arginine [cytoplasm] + proton [cytoplasm]. L arginine transport in via proton symport, periplasmatic, no gene assigned.
- L-asparagine [extracellular] <-> L-asparagine [periplasm]. L-asparagine diffusion extracellular to periplasm, no gene assigned.
- L-asparagine [periplasm] + proton [periplasm] <-> L-asparagine [cytoplasm] + proton [cytoplasm]. L-asparagine reversible transport via proton symport, periplasmatic, no gene assigned.
- L-aspartate [extracellular] <-> L-aspartate [periplasm]. L-aspartate diffusion extracellular to periplasm, no gene assigned.
- L-aspartate [periplasm] + proton [periplasm] <-> L-aspartate [cytoplasm] + proton [cytoplasm]. L-aspartate reversible transport via proton symport, periplasmatic, no gene assigned.
- Biotin [extracellular] <-> Biotin [periplasm]. Biotin diffusion extracellular to periplasm, no gene assigned.
- Butyrate [extracellular] <-> Butyrate [periplasm]. butyrate diffusion extracellular to periplasm, no gene assigned.
- Butyrate [periplasm] + proton [periplasm] <-> Butyrate [cytoplasm] + proton [cytoplasm]. Butyrate Transport via Proton Symport, Reversible, periplasmatic, no gene assigned.
- Benzamide [periplasm] + proton [periplasm] <-> Benzamide [cytoplasm] + proton [cytoplasm]. Benzamide transport via proton symport, periplasm, no gene assigned.
- benzoate [cytoplasm] -> benzoate [periplasm]. beta-glucuronidase reaction product export Benzoate, periplasmatic, no gene assigned.
- benzoate [extracellular] <-> benzoate [periplasm]. benzoate diffusion extracellular to periplasm, no gene assigned.
- chenodeoxycholate [extracellular] <-> chenodeoxycholate [periplasm]. chenodeoxycholate diffusion extracellular to periplasm, no gene assigned.
- calcium(2+) [extracellular] <-> calcium(2+) [periplasm]. calcium(2+) diffusion extracellular to periplasm (EC 3.6.3.8), no gene assigned.
- calcium(2+) [periplasm] + proton [cytoplasm] -> calcium(2+) [cytoplasm] + proton [periplasm]. Calcium transport via proton antiport, irreversible, periplasmatic, no gene assigned.
- L-cysteinylglycine [extracellular] <-> L-cysteinylglycine [periplasm]. L-cysteinylglycine diffusion extracellular to periplasm, no gene assigned.
- ATP [cytoplasm] + L-cysteinylglycine [periplasm] + Water [cytoplasm] -> ADP [cytoplasm] + L-cysteinylglycine [cytoplasm] + proton [cytoplasm] + hydrogenphosphate [cytoplasm]. L-cysteinylglycine transport via ABC system, periplasmatic, no gene assigned.
- Chloramphenicol [extracellular] <-> Chloramphenicol [periplasm]. Chloramphenicol diffusion extracellular to periplasm, no gene assigned.
- Chloramphenicol [periplasm] <-> Chloramphenicol [cytoplasm]. Chloramphenicol transport, reversible, hypothetical reaction, periplasmatic, no gene assigned.
- Cholate [extracellular] <-> Cholate [periplasm]. Cholate diffusion extracellular to periplasm, no gene assigned.
- Chloride [extracellular] <-> Chloride [periplasm]. Chloride diffusion extracellular to periplasm, no gene assigned.
- Chloride [periplasm] <-> Chloride [cytoplasm]. Major Facilitator(MFS) TCDB:2.A.1.14.6, periplasmatic, no gene assigned.
- Carbon dioxide [extracellular] <-> Carbon dioxide [periplasm]. carbon dioxide diffusion extracellular to periplasm, no gene assigned.
- Carbon dioxide [periplasm] <-> Carbon dioxide [cytoplasm]. CO2 Transporter via Diffusion, periplasmatic, no gene assigned.
- Co2+ [extracellular] <-> Co2+ [periplasm]. Co2+ diffusion extracellular to periplasm, no gene assigned.
- Co2+ [cytoplasm] <-> Co2+ [periplasm]. cobalt transport in/out via permease (no H+), periplasmatic, no gene assigned.
- Cu2+ [extracellular] <-> Cu2+ [periplasm]. Cu2+ diffusion extracellular to periplasm, no gene assigned.
- ATP [cytoplasm] + Cu2+ [periplasm] + Water [cytoplasm] -> ADP [cytoplasm] + Cu2+ [cytoplasm] + proton [cytoplasm] + hydrogenphosphate [cytoplasm]. Copper transport via ABC system, periplasmatic, no gene assigned.
- L-cysteine [extracellular] <-> L-cysteine [periplasm]. L-cysteine diffusion extracellular to periplasm, no gene assigned.
- L-cysteine [periplasm] + proton [periplasm] <-> L-cysteine [cytoplasm] + proton [cytoplasm]. L-cysteine reversible transport via proton symport, periplasmatic, no gene assigned.
- Clonazepam [extracellular] <-> Clonazepam [periplasm]. Clonazepam diffusion extracellular to periplasm, no gene assigned.
- Clonazepam [periplasm] <-> Clonazepam [cytoplasm]. Clonazepam transport, reversible, hypothetical reaction, periplasmatic, no gene assigned.
- deoxycholic acid [extracellular] <-> deoxycholic acid [periplasm]. deoxycholic acid diffusion extracellular to periplasm, no gene assigned.
- glycochenodeoxycholate [extracellular] <-> glycochenodeoxycholate [periplasm]. glycochenodeoxycholate diffusion extracellular to periplasm, no gene assigned.
- Fe2+ [extracellular] <-> Fe2+ [periplasm]. Fe2+ diffusion extracellular to periplasm, no gene assigned.
- ATP [cytoplasm] + Fe2+ [periplasm] + Water [cytoplasm] -> ADP [cytoplasm] + Fe2+ [cytoplasm] + proton [cytoplasm] + hydrogenphosphate [cytoplasm]. iron (II) transport via ABC system, periplasmatic, no gene assigned.
- Fe3+ [extracellular] <-> Fe3+ [periplasm]. Fe3+ diffusion extracellular to periplasm, no gene assigned.
- ATP [cytoplasm] + Fe3+ [periplasm] + Water [cytoplasm] -> ADP [cytoplasm] + Fe3+ [cytoplasm] + proton [cytoplasm] + hydrogenphosphate [cytoplasm]. iron (III) transport via ABC system, periplasmatic (EC 3.6.3.30), no gene assigned.
- Folate [extracellular] <-> Folate [periplasm]. Folate diffusion extracellular to periplasm, no gene assigned.
- Folate [periplasm] + proton [periplasm] <-> Folate [cytoplasm] + proton [cytoplasm]. FOLt, periplasmatic, no gene assigned.
- Fumarate [extracellular] <-> Fumarate [periplasm]. Fumarate diffusion extracellular to periplasm, no gene assigned.
- Fumarate [periplasm] + proton [periplasm] <-> Fumarate [cytoplasm] + proton [cytoplasm]. fumarate reversible transport via symport, periplasmatic, no gene assigned.
- D-Galactose [extracellular] <-> D-Galactose [periplasm]. D-Galactose diffusion extracellular to periplasm, no gene assigned.
- D-Galactose [periplasm] + 2 proton [periplasm] <-> D-Galactose [cytoplasm] + 2 proton [cytoplasm]. D-Galactose Transport via Proton Symport, periplasmatic, no gene assigned.
- glycocholate [extracellular] <-> glycocholate [periplasm]. Glycocholate diffusion extracellular to periplasm, no gene assigned.
- D-gluconate [extracellular] <-> D-gluconate [periplasm]. D-gluconate diffusion extracellular to periplasm, no gene assigned.
- D-gluconate [periplasm] + proton [periplasm] <-> D-gluconate [cytoplasm] + proton [cytoplasm]. D-gluconate transport via proton symport, reversible, periplasmatic, no gene assigned.
- D-glucose [extracellular] <-> D-glucose [periplasm]. D-glucose diffusion extracellular to periplasm, no gene assigned.
- D-glucose [periplasm] + proton [periplasm] -> D-glucose [cytoplasm] + proton [cytoplasm]. D-glucose transport in via proton symport, periplasmatic, no gene assigned.
- L-glutamine [extracellular] <-> L-glutamine [periplasm]. L-glutamine diffusion extracellular to periplasm, no gene assigned.
- ATP [cytoplasm] + L-glutamine [periplasm] + Water [cytoplasm] -> ADP [cytoplasm] + L-glutamine [cytoplasm] + proton [cytoplasm] + hydrogenphosphate [cytoplasm]. L-glutamine transport via ABC system, periplasmatic (EC 3.6.3.21), no gene assigned.
- L-glutamate [extracellular] <-> L-glutamate [periplasm]. L-glutamate diffusion extracellular to periplasm, no gene assigned.
- L-glutamate [periplasm] + Sodium [periplasm] <-> L-glutamate [cytoplasm] + Sodium [cytoplasm]. Na+/glutamate symport (reversible), periplasmatic, no gene assigned.
- Glycyl-L-asparagine [extracellular] <-> Glycyl-L-asparagine [periplasm]. Glycyl-L-asparagine diffusion extracellular to periplasm, no gene assigned.
- ATP [cytoplasm] + Glycyl-L-asparagine [periplasm] + Water [cytoplasm] -> ADP [cytoplasm] + Glycyl-L-asparagine [cytoplasm] + proton [cytoplasm] + hydrogenphosphate [cytoplasm]. Glycyl-L-asparagine transport via ABC system, periplasmatic, no gene assigned.
- Glycyl-L-aspartate [extracellular] <-> Glycyl-L-aspartate [periplasm]. Glycyl-L-aspartate diffusion extracellular to periplasm, no gene assigned.
- ATP [cytoplasm] + Glycyl-L-aspartate [periplasm] + Water [cytoplasm] -> ADP [cytoplasm] + Glycyl-L-aspartate [cytoplasm] + proton [cytoplasm] + hydrogenphosphate [cytoplasm]. Glycyl-L-aspartate transport via ABC system, periplasmatic, no gene assigned.
- glycine betaine [extracellular] <-> glycine betaine [periplasm]. glycine betaine diffusion extracellular to periplasm, no gene assigned.
- ATP [cytoplasm] + glycine betaine [periplasm] + Water [cytoplasm] -> ADP [cytoplasm] + glycine betaine [cytoplasm] + proton [cytoplasm] + hydrogenphosphate [cytoplasm]. Glycine betaine transport via ABC system, periplasmatic, no gene assigned.
- Gly-Cys [extracellular] <-> Gly-Cys [periplasm]. Gly-Cys diffusion extracellular to periplasm, no gene assigned.
- ATP [cytoplasm] + Gly-Cys [periplasm] + Water [cytoplasm] -> ADP [cytoplasm] + Gly-Cys [cytoplasm] + proton [cytoplasm] + hydrogenphosphate [cytoplasm]. Gly-Cys ABC transporter, periplasmatic, no gene assigned.
- Glycerol [extracellular] <-> Glycerol [periplasm]. Glycerol diffusion extracellular to periplasm, no gene assigned.
- Glycerol [cytoplasm] <-> Glycerol [periplasm]. Glycerol Transport via Channel, periplasmatic, no gene assigned.
- Glycyl-L-glutamine [extracellular] <-> Glycyl-L-glutamine [periplasm]. Glycyl-L-glutamine diffusion extracellular to periplasm, no gene assigned.
- ATP [cytoplasm] + Glycyl-L-glutamine [periplasm] + Water [cytoplasm] -> ADP [cytoplasm] + Glycyl-L-glutamine [cytoplasm] + proton [cytoplasm] + hydrogenphosphate [cytoplasm]. Glycyl-L-glutamine transport via ABC system, periplasmatic, no gene assigned.
- Glycyl-L-glutamate [extracellular] <-> Glycyl-L-glutamate [periplasm]. Glycyl-L-glutamate diffusion extracellular to periplasm, no gene assigned.
- ATP [cytoplasm] + Glycyl-L-glutamate [periplasm] + Water [cytoplasm] -> ADP [cytoplasm] + Glycyl-L-glutamate [cytoplasm] + proton [cytoplasm] + hydrogenphosphate [cytoplasm]. Glycyl-L-glutamate transport via ABC system, periplasmatic, no gene assigned.
- Glycylleucine [extracellular] <-> Glycylleucine [periplasm]. Glycylleucine diffusion extracellular to periplasm, no gene assigned.
- Glycylleucine [periplasm] + proton [periplasm] -> Glycylleucine [cytoplasm] + proton [cytoplasm]. Transport of Glycylleucine by the Apical Pept1 Amino Acid Transporters, periplasmatic, no gene assigned.
- Glycyl-L-methionine [extracellular] <-> Glycyl-L-methionine [periplasm]. Glycyl-L-methionine diffusion extracellular to periplasm, no gene assigned.
- ATP [cytoplasm] + Glycyl-L-methionine [periplasm] + Water [cytoplasm] -> ADP [cytoplasm] + Glycyl-L-methionine [cytoplasm] + proton [cytoplasm] + hydrogenphosphate [cytoplasm]. Glycyl-L-methionine transport via ABC system, periplasmatic, no gene assigned.
- Glycylphenylalanine [extracellular] <-> Glycylphenylalanine [periplasm]. Glycylphenylalanine diffusion extracellular to periplasm, no gene assigned.
- ATP [cytoplasm] + Glycylphenylalanine [periplasm] + Water [cytoplasm] -> ADP [cytoplasm] + Glycylphenylalanine [cytoplasm] + proton [cytoplasm] + hydrogenphosphate [cytoplasm]. Glycyl-L-phenylalanine transport via ABC system, periplasmatic, no gene assigned.
- Glycylproline [extracellular] <-> Glycylproline [periplasm]. Glycylproline diffusion extracellular to periplasm, no gene assigned.
- ATP [cytoplasm] + Glycylproline [periplasm] + Water [cytoplasm] -> ADP [cytoplasm] + Glycylproline [cytoplasm] + proton [cytoplasm] + hydrogenphosphate [cytoplasm]. Glycyl-L-proline transport via ABC system, periplasmatic, no gene assigned.
- Glycyl-L-tyrosine [extracellular] <-> Glycyl-L-tyrosine [periplasm]. Glycyl-L-tyrosine diffusion extracellular to periplasm, no gene assigned.
- ATP [cytoplasm] + Glycyl-L-tyrosine [periplasm] + Water [cytoplasm] -> ADP [cytoplasm] + Glycyl-L-tyrosine [cytoplasm] + proton [cytoplasm] + hydrogenphosphate [cytoplasm]. Glycyl-L-tyrosine transport via ABC system, periplasmatic, no gene assigned.
- Glycine [extracellular] <-> Glycine [periplasm]. Glycine diffusion extracellular to periplasm, no gene assigned.
- Water [extracellular] <-> Water [periplasm]. Water diffusion extracellular to periplasm, no gene assigned.
- Water [periplasm] <-> Water [cytoplasm]. H2O Transport via Diffusion, periplasmatic, no gene assigned.
- Hydrogen sulfide [extracellular] <-> Hydrogen sulfide [periplasm]. Hydrogen sulfide diffusion extracellular to periplasm, no gene assigned.
- Hydrogen sulfide [periplasm] <-> Hydrogen sulfide [cytoplasm]. h2s transport (diffusion), periplasmatic, no gene assigned.
- L-histidine [extracellular] <-> L-histidine [periplasm]. L-histidine diffusion extracellular to periplasm, no gene assigned.
- proton [periplasm] + L-histidine [periplasm] <-> proton [cytoplasm] + L-histidine [cytoplasm]. L-histidine reversible transport via proton symport, periplasmatic, no gene assigned.
- Hypoxanthine [extracellular] <-> Hypoxanthine [periplasm]. Hypoxanthine diffusion extracellular to periplasm, no gene assigned.
- Hypoxanthine [periplasm] <-> Hypoxanthine [cytoplasm]. Hypoxanthine Transport, periplasmatic, no gene assigned.
- proton [extracellular] <-> proton [periplasm]. proton diffusion extracellular to periplasm, no gene assigned.
- L-isoleucine [extracellular] <-> L-isoleucine [periplasm]. L-isoleucine diffusion extracellular to periplasm, no gene assigned.
- proton [periplasm] + L-isoleucine [periplasm] <-> proton [cytoplasm] + L-isoleucine [cytoplasm]. L-isoleucine reversible transport via proton symport, periplasmatic, no gene assigned.
- potassium [extracellular] <-> potassium [periplasm]. potassium diffusion extracellular to periplasm, no gene assigned.
- potassium [periplasm] <-> potassium [cytoplasm]. potassium transport via uniport reversible (facilitated diffusion), periplasmatic, no gene assigned.
- proton [periplasm] + potassium [periplasm] + Zinc [cytoplasm] <-> proton [cytoplasm] + potassium [cytoplasm] + Zinc [periplasm]. ZN2t4, periplasmatic, no gene assigned.
- Zinc [extracellular] <-> Zinc [periplasm]. Zinc diffusion extracellular to periplasm, no gene assigned.
- L-lactate [extracellular] <-> L-lactate [periplasm]. L-lactate diffusion extracellular to periplasm, no gene assigned.
- proton [periplasm] + L-lactate [periplasm] <-> proton [cytoplasm] + L-lactate [cytoplasm]. L-Lactate Reversible Transport via Proton Symport, periplasmatic, no gene assigned.
- L-leucine [extracellular] <-> L-leucine [periplasm]. L-leucine diffusion extracellular to periplasm, no gene assigned.
- proton [periplasm] + L-leucine [periplasm] <-> proton [cytoplasm] + L-leucine [cytoplasm]. L-leucine reversible transport via proton symport, periplasmatic, no gene assigned.
- L-lysine [extracellular] <-> L-lysine [periplasm]. L-lysine diffusion extracellular to periplasm, no gene assigned.
- proton [periplasm] + L-lysine [cytoplasm] <-> proton [cytoplasm] + L-lysine [periplasm]. L-lysine transport out via proton antiport reversible, periplasmatic, no gene assigned.
- Glycodeoxycholic Acid [extracellular] <-> Glycodeoxycholic Acid [periplasm]. Glycodeoxycholic Acid diffusion extracellular to periplasm, no gene assigned.
- L-malate [extracellular] <-> L-malate [periplasm]. (S)-malate(2-) diffusion extracellular to periplasm, no gene assigned.
- L-malate [periplasm] + Sodium [periplasm] <-> L-malate [cytoplasm] + Sodium [cytoplasm]. na1[c]/malate symporter, periplasmatic, no gene assigned.
- proton [periplasm] + L-malate [periplasm] <-> proton [cytoplasm] + L-malate [cytoplasm]. L-malate reversible transport via proton symport, periplasmatic, no gene assigned.
- L-methionyl-L-alanine [extracellular] <-> L-methionyl-L-alanine [periplasm]. L-methionyl-L-alanine diffusion extracellular to periplasm, no gene assigned.
- ATP [cytoplasm] + Water [cytoplasm] + L-methionyl-L-alanine [periplasm] -> ADP [cytoplasm] + proton [cytoplasm] + L-methionyl-L-alanine [cytoplasm] + hydrogenphosphate [cytoplasm]. L-methionyl-L-alanine transport via ABC system, periplasmatic, no gene assigned.
- L-methionine-R-sulfoxide [extracellular] <-> L-methionine-R-sulfoxide [periplasm]. L-methionine-R-sulfoxide diffusion extracellular to periplasm, no gene assigned.
- ATP [cytoplasm] + Water [cytoplasm] + L-methionine-R-sulfoxide [periplasm] -> ADP [cytoplasm] + proton [cytoplasm] + L-methionine-R-sulfoxide [cytoplasm] + hydrogenphosphate [cytoplasm]. L-methionine R-oxide transport via ABC system, periplasmatic, no gene assigned.
- L-Methionine Sulfoxide [extracellular] <-> L-Methionine Sulfoxide [periplasm]. L-Methionine Sulfoxide diffusion extracellular to periplasm, no gene assigned.
- ATP [cytoplasm] + Water [cytoplasm] + L-Methionine Sulfoxide [periplasm] -> ADP [cytoplasm] + proton [cytoplasm] + L-Methionine Sulfoxide [cytoplasm] + hydrogenphosphate [cytoplasm]. L-methionine S-oxide transport via ABC system, periplasmatic, no gene assigned.
- D-Methionine [extracellular] <-> D-Methionine [periplasm]. D-Methionine diffusion extracellular to periplasm, no gene assigned.
- ATP [cytoplasm] + Water [cytoplasm] + D-Methionine [periplasm] -> ADP [cytoplasm] + proton [cytoplasm] + D-Methionine [cytoplasm] + hydrogenphosphate [cytoplasm]. D-methionine transport via ABC system, periplasmatic, no gene assigned.
- L-methionine [extracellular] <-> L-methionine [periplasm]. L-methionine diffusion extracellular to periplasm, no gene assigned.
- ATP [cytoplasm] + Water [cytoplasm] + L-methionine [periplasm] -> ADP [cytoplasm] + proton [cytoplasm] + L-methionine [cytoplasm] + hydrogenphosphate [cytoplasm]. L-methionine transport via ABC system, periplasmatic, no gene assigned.
- magnesium [extracellular] <-> magnesium [periplasm]. magnesium diffusion extracellular to periplasm, no gene assigned.
- ATP [cytoplasm] + Water [cytoplasm] + magnesium [periplasm] -> ADP [cytoplasm] + proton [cytoplasm] + magnesium [cytoplasm] + hydrogenphosphate [cytoplasm]. magnesium transport via ABC system, periplasmatic, no gene assigned.
- magnesium [cytoplasm] <-> magnesium [periplasm]. magnesium transport in/out via permease (no H+), periplasmatic, no gene assigned.
- Menaquinone 8 [cytoplasm] <-> Menaquinone 8 [periplasm]. Menaquinone Secretion/ Uptake (Menaquinone 8), periplasmatic, no gene assigned.
- Menaquinone 8 [extracellular] <-> Menaquinone 8 [periplasm]. Menaquinone 8 diffusion extracellular to periplasm, no gene assigned.
- Mn2+ [extracellular] <-> Mn2+ [periplasm]. Mn2+ diffusion extracellular to periplasm, no gene assigned.
- proton [periplasm] + Mn2+ [periplasm] -> proton [cytoplasm] + Mn2+ [cytoplasm]. manganese transport in via proton symport, periplasmatic, no gene assigned.
- Sodium [extracellular] <-> Sodium [periplasm]. Sodium diffusion extracellular to periplasm, no gene assigned.
- Nitrite [cytoplasm] -> Nitrite [periplasm]. nark, periplasmatic, no gene assigned.
- Nitrite [extracellular] <-> Nitrite [periplasm]. Nitrite diffusion extracellular to periplasm, no gene assigned.
- proton [periplasm] + Sodium [cytoplasm] -> proton [cytoplasm] + Sodium [periplasm]. sodium transport out via proton antiport, periplasmatic, no gene assigned.
- proton [cytoplasm] + Nicotinamide [cytoplasm] <-> proton [periplasm] + Nicotinamide [periplasm]. Nicotinamide transport by proton symport reversible, periplasmatic, no gene assigned.
- Nicotinamide [extracellular] <-> Nicotinamide [periplasm]. Nicotinamide diffusion extracellular to periplasm, no gene assigned.
- Nitrosochloramphenicol [extracellular] <-> Nitrosochloramphenicol [periplasm]. Nitrosochloramphenicol diffusion extracellular to periplasm, no gene assigned.
- Nitrosochloramphenicol [periplasm] <-> Nitrosochloramphenicol [cytoplasm]. Nitrosochloramphenicol transport, reversible, hypothetical reaction, periplasmatic, no gene assigned.
- Ammonium [periplasm] <-> Ammonium [cytoplasm]. Transport of Ammonium ion, periplasmatic, no gene assigned.
- Ammonium [extracellular] <-> Ammonium [periplasm]. Ammonium diffusion extracellular to periplasm, no gene assigned.
- nickel [extracellular] <-> nickel [periplasm]. nickel diffusion extracellular to periplasm, no gene assigned.
- ATP [cytoplasm] + Water [cytoplasm] + nickel [periplasm] -> ADP [cytoplasm] + proton [cytoplasm] + nickel [cytoplasm] + hydrogenphosphate [cytoplasm]. nickel transport via ABC system, periplasmatic, no gene assigned.
- Nitrazepam, Benzalin, Neozepam [extracellular] <-> Nitrazepam, Benzalin, Neozepam [periplasm]. Nitrazepam, Benzalin, Neozepam diffusion extracellular to periplasm, no gene assigned.
- Nitrazepam, Benzalin, Neozepam [periplasm] <-> Nitrazepam, Benzalin, Neozepam [cytoplasm]. Nitrazepam transport, reversible, hypothetical reaction, periplasmatic, no gene assigned.
- O2 [periplasm] -> O2 [cytoplasm]. O2 transport in via diffusion, periplasmatic, no gene assigned.
- O2 [extracellular] <-> O2 [periplasm]. O2 diffusion extracellular to periplasm, no gene assigned.
- Protoheme [extracellular] <-> Protoheme [periplasm]. Protoheme diffusion extracellular to periplasm, no gene assigned.
- ATP [cytoplasm] + Water [cytoplasm] + Protoheme [periplasm] -> ADP [cytoplasm] + proton [cytoplasm] + Protoheme [cytoplasm] + hydrogenphosphate [cytoplasm]. Heme transport via ABC system, periplasmatic, no gene assigned.
- L-phenylalanine [extracellular] <-> L-phenylalanine [periplasm]. L-phenylalanine diffusion extracellular to periplasm, no gene assigned.
- proton [periplasm] + L-phenylalanine [periplasm] <-> proton [cytoplasm] + L-phenylalanine [cytoplasm]. L-phenylalanine reversible transport via proton symport, periplasmatic, no gene assigned.
- Pimelate [extracellular] <-> Pimelate [periplasm]. Pimelate diffusion extracellular to periplasm, no gene assigned.
- Pimelate [periplasm] <-> Pimelate [cytoplasm]. pimelate transport via diffusion, reversible, periplasmatic, no gene assigned.
- proton [periplasm] + hydrogenphosphate [periplasm] <-> proton [cytoplasm] + hydrogenphosphate [cytoplasm]. Transport of Orthophosphate, periplasmatic, no gene assigned.
- hydrogenphosphate [extracellular] <-> hydrogenphosphate [periplasm]. hydrogenphosphate diffusion extracellular to periplasm, no gene assigned.
- (R)-Pantothenate [extracellular] <-> (R)-Pantothenate [periplasm]. (R)-Pantothenate diffusion extracellular to periplasm, no gene assigned.
- Sodium [periplasm] + (R)-Pantothenate [periplasm] -> Sodium [cytoplasm] + (R)-Pantothenate [cytoplasm]. Pantothenate sodium symporter, periplasmatic, no gene assigned.
- proton [cytoplasm] + Diphosphate [cytoplasm] -> proton [periplasm] + Diphosphate [periplasm]. Diphosphate export via proton symport, periplasmatic, no gene assigned.
- Diphosphate [extracellular] <-> Diphosphate [periplasm]. Diphosphate diffusion extracellular to periplasm, no gene assigned.
- L-proline [extracellular] <-> L-proline [periplasm]. L-proline diffusion extracellular to periplasm, no gene assigned.
- L-proline [periplasm] <-> L-proline [cytoplasm]. Transport of Proline via Pat4, periplasmatic, no gene assigned.
- ATP [cytoplasm] + Water [cytoplasm] + L-proline [periplasm] -> ADP [cytoplasm] + proton [cytoplasm] + hydrogenphosphate [cytoplasm] + L-proline [cytoplasm]. L-proline transport via ABC system, periplasmatic, no gene assigned.
- proton [periplasm] + L-proline [periplasm] -> proton [cytoplasm] + L-proline [cytoplasm]. L proline transport in via proton symport, periplasmatic, no gene assigned.
- Sodium [periplasm] + L-proline [periplasm] -> Sodium [cytoplasm] + L-proline [cytoplasm]. Na+/Proline-L Symporter, periplasmatic, no gene assigned.
- Putrescine [extracellular] <-> Putrescine [periplasm]. Putrescine diffusion extracellular to periplasm, no gene assigned.
- proton [periplasm] + Putrescine [periplasm] -> proton [cytoplasm] + Putrescine [cytoplasm]. putrescine transport in via proton symport, periplasmatic, no gene assigned.
- Pyridoxine [extracellular] <-> Pyridoxine [periplasm]. Pyridoxine diffusion extracellular to periplasm, no gene assigned.
- ATP [cytoplasm] + Water [cytoplasm] + Pyridoxine [periplasm] -> ADP [cytoplasm] + proton [cytoplasm] + hydrogenphosphate [cytoplasm] + Pyridoxine [cytoplasm]. Pyridoxine transport via ECF transporter, periplasmatic, no gene assigned.
- Pyruvate [extracellular] <-> Pyruvate [periplasm]. pyruvate diffusion extracellular to periplasm, no gene assigned.
- proton [periplasm] + Pyruvate [periplasm] <-> proton [cytoplasm] + Pyruvate [cytoplasm]. Transport of Pyruvate Reversible via Proton Symport, periplasmatic, no gene assigned.
- Riboflavin [extracellular] <-> Riboflavin [periplasm]. Riboflavin diffusion extracellular to periplasm, no gene assigned.
- proton [periplasm] + Riboflavin [periplasm] <-> proton [cytoplasm] + Riboflavin [cytoplasm]. riboflavin transport in via proton symport reversible, periplasmatic, no gene assigned.
- L-serine [extracellular] <-> L-serine [periplasm]. L-serine diffusion extracellular to periplasm, no gene assigned.
- proton [periplasm] + L-serine [periplasm] -> proton [cytoplasm] + L-serine [cytoplasm]. Major Facilitator (Mfs) Tcdb:2.A.18.8.1, periplasmatic, no gene assigned.
- L-serine [periplasm] <-> L-serine [cytoplasm]. Major Facilitator (Mfs) Tcdb:2.A.1.44.1, periplasmatic, no gene assigned.
- sulfate [extracellular] <-> sulfate [periplasm]. sulfate diffusion extracellular to periplasm, no gene assigned.
- proton [periplasm] + sulfate [periplasm] <-> proton [cytoplasm] + sulfate [cytoplasm]. sulfate transport in via proton symport, periplasmatic, no gene assigned.
- Spermidine [extracellular] <-> Spermidine [periplasm]. Spermidine diffusion extracellular to periplasm, no gene assigned.
- ATP [cytoplasm] + Water [cytoplasm] + Spermidine [periplasm] -> ADP [cytoplasm] + proton [cytoplasm] + hydrogenphosphate [cytoplasm] + Spermidine [cytoplasm]. spermidine transport via ABC system, periplasmatic (EC 3.6.3.31), no gene assigned.
- Succinate [extracellular] <-> Succinate [periplasm]. Succinate diffusion extracellular to periplasm, no gene assigned.
- proton [periplasm] + Succinate [periplasm] <-> proton [cytoplasm] + Succinate [cytoplasm]. succinate transport via proton symport, periplasmatic, no gene assigned.
- Taurine [extracellular] <-> Taurine [periplasm]. Taurine diffusion extracellular to periplasm, no gene assigned.
- taurocholate [extracellular] <-> taurocholate [periplasm]. Taurocholate diffusion extracellular to periplasm, no gene assigned.
- taurochenodeoxycholate [extracellular] <-> taurochenodeoxycholate [periplasm]. taurochenodeoxycholate diffusion extracellular to periplasm, no gene assigned.
- Taurodeoxycholic acid [extracellular] <-> Taurodeoxycholic acid [periplasm]. Taurodeoxycholic acid diffusion extracellular to periplasm, no gene assigned.
- Thiamin [extracellular] <-> Thiamin [periplasm]. Thiamin diffusion extracellular to periplasm, no gene assigned.
- proton [cytoplasm] + Thiamin [periplasm] <-> proton [periplasm] + Thiamin [cytoplasm]. Thiamine Transport in via Proton Antiport, periplasmatic, no gene assigned.
- Thymidine [extracellular] <-> Thymidine [periplasm]. Thymidine diffusion extracellular to periplasm, no gene assigned.
- proton [periplasm] + Thymidine [periplasm] <-> proton [cytoplasm] + Thymidine [cytoplasm]. Thymidine Transport in via Proton Symport Reversible, periplasmatic, no gene assigned.
- Urea [extracellular] <-> Urea [periplasm]. Urea diffusion extracellular to periplasm, no gene assigned.
- Urea [periplasm] <-> Urea [cytoplasm]. Urea Transport via Facilitate Diffusion, periplasmatic, no gene assigned.
- L-valine [extracellular] <-> L-valine [periplasm]. L-valine diffusion extracellular to periplasm, no gene assigned.
- proton [periplasm] + L-valine [periplasm] <-> proton [cytoplasm] + L-valine [cytoplasm]. L-valine reversible transport via proton symport, periplasmatic, no gene assigned.